One subsystem of iJB785_no_zero_flux (pnnl-predictive-phenomics/syn_bmca), a genome-scale metabolic model of an organism or community that the file does not name: 3 reactions and 6 genes.
The model file names no subsystems; reactions are grouped by the subsystem or pathway that their identifiers have in BiGG, VMH, KEGG or MetaCyc, so a group may be only a fragment of its pathway.

reaction | equation | compartment | EC | gene rule | PMID
Aspartate transaminase | 2-Oxoglutarate + L-Aspartate ⇌ L-Glutamate + Oxaloacetate | cytosol | 2.6.1.1 | SYNPCC7942_RS12930 | -
Alanine racemase | L-Alanine ⇌ D-Alanine | cytosol | 5.1.1.1 | SYNPCC7942_RS11185 | -
Asparagine synthase (glutamine-hydrolysing) | L-Aspartate + ATP + L-Glutamine + H2O → AMP + L-Asparagine + L-Glutamate + H+ + Diphosphate | cytosol | 6.3.5.4 | SYNPCC7942_RS00590 and gatA and SYNPCC7942_RS11805 and SYNPCC7942_RS06715 | -

Subsystem: Alanine and Aspartate Metabolism